Reactions with no subsystem in Alistipes senegalensis (part 1 of 2)
Subsystem of 1288121.0 (lanl/friendlyNets), a genome-scale metabolic model of Alistipes senegalensis. It holds 194 reactions and 179 genes.

1. palmitoyl-lipoteichoic acid synthesis (n=24), linked, glucose substituted (rxn10298_c0), EC 2.4.1.52
   24 UDP-glucose + Palmitoyllipoteichoic acid (n=24), linked, unsubstituted ⇌ 24 UDP + Palmitoyllipoteichoic acid (n=24), linked, glucose substituted  (cytosol)
   Genes: UEA88807.1

2. FACOAL160(ISO) (rxn05250_c0), EC 6.2.1.3
   fa6 + ATP + CoA → AMP + fa6coa + PPi  (cytosol)
   Genes: UEA87361.1 or UEA86964.1 or UEA88189.1

3. [Acyl-carrier-protein] acetyltransferase (rxn05457_c0)
   Myristoyl-ACP + CoA ⇌ Myristoyl-CoA + ACP  (cytosol)
   Genes: UEA86858.1

4. stearyl-ACP:[acyl-carrier-protein] transferase (rxn05459_c0), EC 2.3.1.3
   Octodecanoyl-ACP + CoA + H+ ⇌ strcoa + ACP  (cytosol)
   Genes: UEA86858.1 or UEA87053.1

5. acyl-[acyl-carrier-protein] synthetase  (n-C16:1) (rxn08017_c0), EC 6.2.1.20
   hexadecenoate + ATP + ACP → Hexadecenoyl-ACP + PPi + AMP + 2 H+  (cytosol)
   Genes: UEA88116.1

6. laurate-[acyl-carrier-protein] ligase (rxn08020_c0), EC 6.2.1.20
   ATP + ddca + ACP → PPi + AMP + H+ + Dodecanoyl-ACP  (cytosol)
   Genes: UEA88116.1

7. glycerol-3-phosphate acyltransferase (C12:0) (rxn08546_c0), EC 2.3.1.15
   Glycerol-3-phosphate + Dodecanoyl-ACP → 1-dodecanoyl-sn-glycerol 3-phosphate + ACP  (cytosol)
   Genes: UEA88116.1

8. acyl-[acyl-carrier-protein] synthetase  (n-C14:1) (rxn08015_c0), EC 6.2.1.20
   tetradecenoate + ATP + ACP → PPi + AMP + 2 H+ + Tetradecenoyl-ACP  (cytosol)
   Genes: UEA88116.1

9. glycerol-3-phosphate acyltransferase (C14:1) (rxn08548_c0), EC 2.3.1.15
   Tetradecenoyl-ACP + 2 H+ + Glycerol-3-phosphate → 1-tetradec-7-enoyl-sn-glycerol 3-phosphate + ACP  (cytosol)
   Genes: UEA88116.1

10. biomass (bio1)
   0.00280616 Heme + 0.00280616 Siroheme + 0.0311453 Phosphatidylglycerol dioctadecanoyl + 0.00280616 Mn2+ + 0.00280616 Pyridoxal phosphate + 0.0250106 core oligosaccharide lipid A + 0.00280616 2-Demethylmenaquinone 8 + 0.0311453 Stearoylcardiolipin (B. subtilis) + 0.00280616 Calomide + 0.00280616 Tetrahydrofolate + 0.00280616 Ubiquinone-8 + 0.00280616 Fe2+ + 0.0250106 Peptidoglycan polymer (n subunits) + 0.00280616 Menaquinone 8 + 0.00280616 Riboflavin + 0.00280616 NAD + 40.1102 ATP + 0.219088 L-Glutamate + 0.0908319 UTP + 0.00280616 FMN + 0.00280616 Spermidine + 0.00280616 CoA + 0.0311453 phosphatidylethanolamine dioctadecanoyl + 0.00280616 Sulfate + 0.427934 L-Alanine + DNA replication + 0.00280616 Zn2+ + 0.211073 L-Threonine + 0.00280616 10-Formyltetrahydrofolate + 0.00280616 BIOT + 0.00280616 ACP + 0.246697 L-Arginine + 0.00280616 S-Adenosyl-L-methionine + 0.0157642 TTP + Protein biosynthesis + 0.135407 GTP + 0.375389 L-Leucine + 0.00280616 GSH + 0.00280616 Co2+ + 0.00280616 Cu2+ + 0.200831 L-Aspartate + 0.184355 L-Proline + 0.0841036 CTP + 0.241799 L-Isoleucine + 0.219088 L-Glutamine + 0.00280616 NADP + 0.00280616 5-Methyltetrahydrofolate + 0.00280616 Ca2+ + 0.50987 Glycine + 0.154519 L-Phenylalanine + RNA transcription + 0.00280616 Putrescine + 0.0162769 dCTP + 0.200831 L-Asparagine + 0.127801 L-Methionine + 0.00280616 UDP-N-acetylglucosamine + 0.0157642 dATP + 0.00280616 Cl- + 0.352233 L-Valine + 0.0250106 Bactoprenyl diphosphate + 0.120677 L-Tyrosine + 0.0472019 L-Tryptophan + 0.0162769 dGTP + 0.00280616 fe3 + 0.0761465 L-Cysteine + 0.00280616 TPP + 0.0792636 L-Histidine + 35.5403 H2O + 0.00280616 FAD + 0.179456 L-Serine + 0.00280616 K+ + 0.285438 L-Lysine + 0.00280616 Mg → 0.00280616 apo-ACP + Biomass + 0.00280616 Dimethylbenzimidazole + 40 ADP + 40 H+ + 0.4846 PPi + 39.9972 Phosphate + 0.0250106 Peptidoglycan polymer (n-1 subunits) + 0.00280616 Cobinamide  (cytosol)

11. Peptidoglycan subunit synthesis (rxn10199_c0)
   Peptidoglycan polymer (n-1 subunits) + Undecaprenyl-diphospho-N-acetylmuramoyl--N-acetylglucosamine-L-ala-D-glu-meso-2-6-diaminopimeloyl-D-ala-D-ala ⇌ Bactoprenyl diphosphate + Peptidoglycan polymer (n subunits)  (cytosol)
   Genes: UEA88436.1

12. DNA replication (rxn13783_c0)
   → DNA replication  (cytosol)
   Genes: (UEA86040.1 and UEA87159.1 and UEA86765.1 and UEA87396.1 and UEA87438.1 and UEA86252.1 and UEA86025.1 and UEA88313.1 and UEA87677.1 and UEA87406.1 and UEA85768.1 and UEA88565.1) or UEA86801.1 or UEA87006.1

13. aminopeptidase (rxn12637_c0), EC 3.4.13.18
   gly-asp-L + H2O ⇌ Glycine + L-Aspartate  (cytosol)
   Genes: UEA86107.1

14. Gly-Phe aminopeptidase (rxn12846_c0), EC 3.4.11.2
   Gly-Phe + H2O ⇌ L-Phenylalanine + Glycine  (cytosol)
   Genes: UEA86107.1

15. aminopeptidase (rxn12641_c0), EC 3.4.13.18
   L-alanylglycine + H2O ⇌ L-Alanine + Glycine  (cytosol)
   Genes: UEA86107.1

16. Gly-Try aminopeptidase (rxn12847_c0), EC 3.4.11.2
   Gly-Tyr + H2O ⇌ L-Tyrosine + Glycine  (cytosol)
   Genes: UEA86107.1

17. aminopeptidase (rxn12646_c0), EC 3.4.13.18
   Gly-Gln + H2O ⇌ Glycine + L-Glutamine  (cytosol)
   Genes: UEA86107.1

18. Gly-Cys aminopeptidase (rxn12844_c0), EC 3.4.11.2
   Gly-Cys + H2O ⇌ Glycine + L-Cysteine  (cytosol)
   Genes: UEA86107.1

19. methionyl aminopeptidase (rxn12634_c0)
   gly-glu-L + H2O ⇌ L-Glutamate + Glycine  (cytosol)
   Genes: UEA86107.1

20. 10-Formyltetrahydrofolate:L-glutamate ligase (ADP-forming) (rxn01210_c0), EC 6.3.2.12, 6.3.2.17
   10-Formyltetrahydrofolate + ATP + L-Glutamate → 10-Formyl-THF-L-glutamate + ADP + Phosphate + H+  (cytosol)
   Genes: UEA88738.1 and UEA88738.1

21. methionyl aminopeptidase (rxn12640_c0)
   ala-L-glu-L + H2O ⇌ L-Glutamate + L-Alanine  (cytosol)
   Genes: UEA86107.1

22. methionyl aminopeptidase (rxn12644_c0)
   ala-L-Thr-L + H2O ⇌ L-Threonine + L-Alanine  (cytosol)
   Genes: UEA86107.1

23. aminopeptidase (rxn12639_c0), EC 3.4.13.18
   Ala-Gln + H2O ⇌ L-Alanine + L-Glutamine  (cytosol)
   Genes: UEA86107.1

24. aminopeptidase (rxn12633_c0), EC 3.4.13.18
   ala-L-asp-L + H2O ⇌ L-Alanine + L-Aspartate  (cytosol)
   Genes: UEA86107.1

25. aminopeptidase (rxn12642_c0), EC 3.4.13.18
   Ala-His + H2O ⇌ L-Alanine + L-Histidine  (cytosol)
   Genes: UEA86107.1

26. methionyl aminopeptidase (rxn12636_c0)
   met-L-ala-L + H2O + H+ ⇌ L-Alanine + L-Methionine  (cytosol)
   Genes: UEA86107.1

27. aminopeptidase (rxn12635_c0), EC 3.4.13.18
   Gly-Met + H2O ⇌ Glycine + L-Methionine  (cytosol)
   Genes: UEA86107.1

28. Gly-Leu aminopeptidase (rxn12845_c0), EC 3.4.11.2
   Gly-Leu + H2O ⇌ Glycine + L-Leucine  (cytosol)
   Genes: UEA86107.1

29. methionyl aminopeptidase (rxn12645_c0)
   gly-asn-L + H2O ⇌ Glycine + L-Asparagine  (cytosol)
   Genes: UEA86107.1

30. 1-tetradecanoyl-sn-glycerol 3-phosphate O-acyltransferase (n-C14:0) (rxn08084_c0), EC 2.3.1.51
   1-tetradecanoyl-sn-glycerol 3-phosphate + H+ + Myristoyl-ACP → 1,2-ditetradecanoyl-sn-glycerol 3-phosphate + ACP  (cytosol)
   Genes: UEA87685.1

31. CDP-diacylglycerol synthetase (n-C14:0) (rxn08307_c0), EC 2.7.7.41
   CTP + 1,2-ditetradecanoyl-sn-glycerol 3-phosphate → PPi + H+ + CDP-1,2-ditetradecanoylglycerol  (cytosol)
   Genes: UEA86748.1

32. Phosphatidylserine syntase (n-C14:0) (rxn09206_c0), EC 2.7.8.8
   CDP-1,2-ditetradecanoylglycerol + L-Serine → phosphatidylserine ditetradecanoyl + CMP + 2 H+  (cytosol)
   Genes: UEA86555.1

33. Phosphatidylserine decarboxylase (n-C14:0) (rxn09198_c0), EC 4.1.1.65
   2 H+ + phosphatidylserine ditetradecanoyl → phosphatidylethanolamine ditetradecanoyl + CO2  (cytosol)
   Genes: UEA86749.1

34. isohexadecanoyl-phosphatidate cytidylyltransferase (rxn10225_c0), EC 2.7.7.41
   1,2-diisohexadecanoyl-sn-glycerol 3-phosphate + CTP → PPi + H+ + CDP-1,2-diisohexadecanoylglycerol  (cytosol)
   Genes: UEA86748.1

35. isohexadecanoyl-CDPdiacylglycerol-serine O-phosphatidyltransferase (rxn10231_c0), EC 2.7.8.8
   CDP-1,2-diisohexadecanoylglycerol + L-Serine → Diisohexadecanoylphosphatidylserine + CMP + 2 H+  (cytosol)
   Genes: UEA86555.1

36. isohexadecanoyl-phosphatidylserine decarboxylase (rxn10237_c0), EC 4.1.1.65
   2 H+ + Diisohexadecanoylphosphatidylserine → Diisohexadecanoylphosphatidylethanolamine + CO2  (cytosol)
   Genes: UEA86749.1

37. Lactose galactohydrolase (rxn00816_c0), EC 3.2.1.108, 3.2.1.23
   LACT + H2O ⇌ Galactose + D-Glucose  (cytosol)
   Genes: UEA86494.1 or UEA86497.1 or UEA87096.1 or UEA87989.1 or UEA85800.1 or UEA87097.1 or UEA87770.1 or UEA86960.1 or UEA86702.1 or UEA85972.1 or UEA86490.1 or UEA85811.1 or UEA86650.1 or UEA88703.1 or UEA86496.1 or UEA86688.1 or UEA88798.1 or UEA87137.1 or UEA87808.1 or UEA87093.1 or UEA86499.1 or UEA85904.1

38. Maltodextrin glucosidase (maltopentaose) (rxn08934_c0)
   Maltopentaose + H2O ⇌ Maltotetraose + D-Glucose  (cytosol)
   Genes: UEA86198.1

39. Maltodextrin glucosidase (maltohexaose) (rxn08935_c0)
   Maltohexaose + H2O ⇌ D-Glucose + Maltopentaose  (cytosol)
   Genes: UEA86198.1

40. D-glucose aldose-ketose-isomerase (rxn00223_c0), EC 5.3.1.5
   D-Glucose ⇌ D-Fructose  (cytosol)
   Genes: UEA87994.1

41. ATP:D-fructose 6-phosphotransferase (rxn00547_c0), EC 2.7.1.1, 2.7.1.4
   D-Fructose + ATP → ADP + H+ + D-fructose-6-phosphate  (cytosol)
   Genes: UEA87864.1

42. D-mannose-6-phosphate aldose-ketose-isomerase (rxn00559_c0), EC 5.3.1.8
   D-mannose-6-phosphate ⇌ D-fructose-6-phosphate  (cytosol)
   Genes: UEA86893.1 or UEA88602.1

43. D-glucose-6-phosphate aldose-ketose-isomerase (rxn00558_c0), EC 5.3.1.9
   D-glucose-6-phosphate ⇌ D-fructose-6-phosphate  (cytosol)
   Genes: UEA86345.1

44. Maltodextrin phosphorylase (maltopentaose) (rxn08941_c0)
   Phosphate + Maltopentaose ⇌ Glucose-1-phosphate + Maltotetraose  (cytosol)
   Genes: UEA88677.1

45. 1,4-alpha-glucan-branching enzyme (rxn05740_c0)
   Glycogen + Phosphate ⇌ glycogen(n-1) + Glucose-1-phosphate  (cytosol)
   Genes: UEA88677.1

46. Maltodextrin phosphorylase (maltohexaose) (rxn08942_c0)
   Phosphate + Maltohexaose ⇌ Glucose-1-phosphate + Maltopentaose  (cytosol)
   Genes: UEA88677.1

47. CDP-diacylglycerol synthetase (n-C14:1) (rxn08308_c0), EC 2.7.7.41
   1,2-ditetradec-7-enoyl-sn-glycerol 3-phosphate + CTP → CDP-1,2-ditetradec-7-enoylglycerol + PPi + H+  (cytosol)
   Genes: UEA86748.1

48. Phosphatidylserine syntase (n-C14:1) (rxn09207_c0), EC 2.7.8.8
   L-Serine + CDP-1,2-ditetradec-7-enoylglycerol → CMP + 2 H+ + phosphatidylserine ditetradec-7-enoyl  (cytosol)
   Genes: UEA86555.1

49. Phosphatidylserine decarboxylase (n-C14:1) (rxn09199_c0), EC 4.1.1.65
   phosphatidylserine ditetradec-7-enoyl + 2 H+ → phosphatidylethanolamine ditetradec-7-enoyl + CO2  (cytosol)
   Genes: UEA86749.1

50. 6-methyl-trans-oct-2-enoyl-ACP:NAD+ oxidoreductase (A-specific) (rxn05434_c0), EC 1.3.1.0
   6-methyl-trans-oct-2-enoyl-ACP + NADH + H+ → 6-methyl-octanoyl-ACP + NAD  (cytosol)
   Genes: UEA86508.1

51. 5-methyl-3-hydroxy-hexanoyl-ACP hydro-lyase (rxn05386_c0), EC 4.2.1.0
   5-methyl-3-hydroxy-hexanoyl-ACP ⇌ 5-methyl-trans-hex-2-enoyl-ACP + H2O  (cytosol)
   Genes: UEA88001.1

52. 5-methyl-trans-hex-2-enoyl-ACP:NAD+ oxidoreductase (A-specific) (rxn05439_c0), EC 1.3.1.0
   NADH + H+ + 5-methyl-trans-hex-2-enoyl-ACP → 5-methyl-hexanoyl-ACP + NAD  (cytosol)
   Genes: UEA86508.1

53. O3-acetyl-L-serine:thiosulfate 2-amino-2-carboxyethyltransferase (reducing, L-cysteine-forming) (rxn05733_c0), EC 2.5.1.47, 2.5.1.49
   H2S2O3 + O-Acetyl-L-serine + trdrd → Acetate + Sulfite + H+ + L-Cysteine + trdox  (cytosol)
   Genes: UEA88334.1

54. Glycerophosphodiester phosphodiesterase (Glycerophosphoglycerol) (rxn08669_c0), EC 3.1.4.46
   Glycerophosphoglycerol + H2O → Glycerol-3-phosphate + Glycerol + H+  (cytosol)
   Genes: UEA88828.1 or UEA86819.1 or UEA88762.1 or UEA85911.1

55. Glycerophosphodiester phosphodiesterase (Glycerophosphoserine) (rxn08668_c0), EC 3.1.4.46
   Glycerophosphoserine + H2O ⇌ L-Serine + H+ + Glycerol-3-phosphate  (cytosol)
   Genes: UEA88828.1 or UEA86819.1 or UEA88762.1 or UEA85911.1

56. isotetradecanoyl-CDPdiacylglycerol-serine O-phosphatidyltransferase (rxn10228_c0), EC 2.7.8.8
   CDP-1,2-diisotetradecanoylglycerol + L-Serine → Diisotetradecanoylphosphatidylserine + CMP + 2 H+  (cytosol)
   Genes: UEA86555.1

57. isotetradecanoyl-phosphatidylserine decarboxylase (rxn10234_c0), EC 4.1.1.65
   2 H+ + Diisotetradecanoylphosphatidylserine → Diisotetradecanoylphosphatidylethanolamine + CO2  (cytosol)
   Genes: UEA86749.1

58. Phosphatidylserine syntase (n-C16:1) (rxn09209_c0), EC 2.7.8.8
   CDP-1,2-dihexadec-9-enoylglycerol + L-Serine → phosphatidylserine dihexadec-9-enoyl + CMP + 2 H+  (cytosol)
   Genes: UEA86555.1

59. Phosphatidylserine decarboxylase (n-C16:1) (rxn09201_c0), EC 4.1.1.65
   2 H+ + phosphatidylserine dihexadec-9-enoyl → phosphatidylethanolamine dihexadec-9enoyl + CO2  (cytosol)
   Genes: UEA86749.1

60. anteisopentadecanoyl-CDPdiacylglycerol-serine O-phosphatidyltransferase (rxn10230_c0), EC 2.7.8.8
   CDP-1,2-dianteisopentadecanoylglycerol + L-Serine → Dianteisopentadecanoylphosphatidylserine + CMP + 2 H+  (cytosol)
   Genes: UEA86555.1

61. anteisopentadecanoyl-phosphatidylserine decarboxylase (rxn10236_c0), EC 4.1.1.65
   2 H+ + Dianteisopentadecanoylphosphatidylserine → Dianteisopentadecanoylphosphatidylethanolamine + CO2  (cytosol)
   Genes: UEA86749.1

62. anteisoheptadecanoyl-CDPdiacylglycerol-serine O-phosphatidyltransferase (rxn10227_c0), EC 2.7.8.8
   CDP-1,2-dianteisoheptadecanoylglycerol + L-Serine → Dianteisoheptadecanoylphosphatidylserine + CMP + 2 H+  (cytosol)
   Genes: UEA86555.1

63. anteisoheptadecanoyl-phosphatidylserine decarboxylase (rxn10233_c0), EC 4.1.1.65
   2 H+ + Dianteisoheptadecanoylphosphatidylserine → Dianteisoheptadecanoylphosphatidylethanolamine + CO2  (cytosol)
   Genes: UEA86749.1

64. Phosphatidylserine syntase (n-C18:0) (rxn09210_c0), EC 2.7.8.8
   L-Serine + CDP-1,2-dioctadecanoylglycerol → CMP + 2 H+ + phosphatidylserine dioctadecanoyl  (cytosol)
   Genes: UEA86555.1

65. Phosphatidylserine decarboxylase (n-C18:0) (rxn09202_c0), EC 4.1.1.65
   phosphatidylserine dioctadecanoyl + 2 H+ → phosphatidylethanolamine dioctadecanoyl + CO2  (cytosol)
   Genes: UEA86749.1

66. Phosphatidylserine syntase (n-C12:0) (rxn09205_c0), EC 2.7.8.8
   L-Serine + CDP-1,2-didodecanoylglycerol → CMP + 2 H+ + phosphatidylserine didodecanoyl  (cytosol)
   Genes: UEA86555.1

67. Phosphatidylserine decarboxylase (n-C12:0) (rxn09197_c0), EC 4.1.1.65
   phosphatidylserine didodecanoyl + 2 H+ → phosphatidylethanolamine didodecanoyl + CO2  (cytosol)
   Genes: UEA86749.1

68. isopentadecanoyl-CDPdiacylglycerol-serine O-phosphatidyltransferase (rxn10229_c0), EC 2.7.8.8
   CDP-1,2-diisopentadecanoylglycerol + L-Serine → CMP + 2 H+ + Diisopentadecanoylphosphatidylserine  (cytosol)
   Genes: UEA86555.1

69. isopentadecanoyl-phosphatidylserine decarboxylase (rxn10235_c0), EC 4.1.1.65
   Diisopentadecanoylphosphatidylserine + 2 H+ → Diisopentadecanoylphosphatidylethanolamine + CO2  (cytosol)
   Genes: UEA86749.1

70. isoheptadecanoyl-CDPdiacylglycerol-serine O-phosphatidyltransferase (rxn10226_c0), EC 2.7.8.8
   CDP-1,2-diisoheptadecanoylglycerol + L-Serine → Diisoheptadecanoylphosphatidylserine + CMP + 2 H+  (cytosol)
   Genes: UEA86555.1

71. isoheptadecanoyl-phosphatidylserine decarboxylase (rxn10232_c0), EC 4.1.1.65
   2 H+ + Diisoheptadecanoylphosphatidylserine → Diisoheptadecanoylphosphatidylethanolamine + CO2  (cytosol)
   Genes: UEA86749.1

72. Phosphatidylserine syntase (n-C18:1) (rxn09211_c0), EC 2.7.8.8
   L-Serine + CDP-1,2-dioctadec-11-enoylglycerol → phosphatidylserine dioctadec-11-enoyl + CMP + 2 H+  (cytosol)
   Genes: UEA86555.1

73. Phosphatidylserine decarboxylase (n-C18:1) (rxn09203_c0), EC 4.1.1.65
   2 H+ + phosphatidylserine dioctadec-11-enoyl → phosphatidylethanolamine dioctadec-11-enoyl + CO2  (cytosol)
   Genes: UEA86749.1

74. Phosphatidylserine syntase (n-C16:0) (rxn09208_c0), EC 2.7.8.8
   L-Serine + CDP-1,2-dihexadecanoylglycerol → CMP + 2 H+ + phosphatidylserine dihexadecanoyl  (cytosol)
   Genes: UEA86555.1

75. Phosphatidylserine decarboxylase (n-C16:0) (rxn09200_c0), EC 4.1.1.65
   phosphatidylserine dihexadecanoyl + 2 H+ → phosphatidylethanolamine dihexadecanoyl + CO2  (cytosol)
   Genes: UEA86749.1

76. glycerol-3-phosphate acyltransferase (C16:0) (rxn08549_c0), EC 2.3.1.15
   Palmitoyl-ACP + 2 H+ + Glycerol-3-phosphate → 1-hexadecanoyl-sn-glycerol 3-phosphate + ACP  (cytosol)
   Genes: UEA88116.1

77. Phosphatidylglycerol synthase (n-C18:0) (rxn09113_c0), EC 2.7.8.5
   Glycerol-3-phosphate + CDP-1,2-dioctadecanoylglycerol → CMP + Phosphatidylglycerophosphate dioctadecanoyl  (cytosol)

78. phosphatidylglycerol phosphate phosphatase (n-C18:0) (rxn09106_c0), EC 3.1.3.27
   Phosphatidylglycerophosphate dioctadecanoyl + H2O → Phosphate + H+ + Phosphatidylglycerol dioctadecanoyl  (cytosol)

79. stearoyl-cardiolipin synthase (rxn10336_c0)
   2 Phosphatidylglycerol dioctadecanoyl → Glycerol + Stearoylcardiolipin (B. subtilis)  (cytosol)

80. 7-methyl-3-hydroxy-octanoyl-ACP hydro-lyase (rxn05390_c0), EC 4.2.1.0
   7-methyl-3-hydroxy-octanoyl-ACP ⇌ H2O + 7-methyl-trans-oct-2-enoyl-ACP  (cytosol)
   Genes: UEA88001.1

81. 7-methyl-trans-oct-2-enoyl-ACP:NAD+ oxidoreductase (A-specific) (rxn05440_c0), EC 1.3.1.0
   NADH + 7-methyl-trans-oct-2-enoyl-ACP + H+ → NAD + 7-methyl-octanoyl-ACP  (cytosol)
   Genes: UEA86508.1

82. 12-methyl-trans-tetra-dec-2-enoyl-ACP:NAD+ oxidoreductase (A-specific) (rxn05437_c0), EC 1.3.1.0
   12-methyl-trans-tetra-dec-2-enoyl-ACP + NADH + H+ → 12-methyl-tetra-decanoyl-ACP + NAD  (cytosol)
   Genes: UEA86508.1

83. dihydroorotic acid (menaquinone-8) (rxn08336_c0), EC 1.3.3.1
   S-Dihydroorotate + Menaquinone 8 → Orotate + Menaquinol 8  (cytosol)
   Genes: UEA86373.1

84. ATP:L-selenomethione S-adenosyltransferase (rxn03264_c0), EC 2.5.1.6
   Selenomethionine + H2O + ATP → Se-Adenosylselenomethionine + Phosphate + PPi + H+  (cytosol)
   Genes: UEA88293.1

85. NAD kinase (dTTP) (rxn10060_c0), EC 2.7.1.23
   TTP + NAD → dTDP + NADP + H+  (cytosol)
   Genes: UEA86313.1

86. palmitoyl-lipoteichoic acid synthesis (n=24), linked, N-acetylglucosamine substituted (rxn10307_c0), EC 2.7.8.-
   24 UDP-N-acetylglucosamine + Palmitoyllipoteichoic acid (n=24), linked, unsubstituted ⇌ Palmitoyllipoteichoic acid (n=24), linked, N-acetyl-D-glucosamine + 24 UDP  (cytosol)
   Genes: UEA88653.1 or UEA87265.1 or UEA88756.1

87. methionyl aminopeptidase (rxn12638_c0)
   gly-pro-L + H2O → L-Proline + Glycine  (cytosol)
   Genes: UEA86107.1

88. FACOAL150(anteiso) (rxn05248_c0), EC 6.2.1.3
   fa4 + ATP + CoA → fa4coa + PPi + AMP  (cytosol)
   Genes: UEA87361.1 or UEA86964.1 or UEA88189.1

89. isotetradecanoyl-phosphatidate cytidylyltransferase (rxn10222_c0), EC 2.7.7.41
   1,2-diisotetradecanoyl-sn-glycerol 3-phosphate + CTP → PPi + H+ + CDP-1,2-diisotetradecanoylglycerol  (cytosol)
   Genes: UEA86748.1

90. N-Acetyl-D-glucosamine(anhydrous)N-Acetylmuramyl-tetrapeptide beta -1,4-N-acetylglucosaminidase (rxn08078_c0)
   N-Acetyl-D-glucosamine(anhydrous)N-Acetylmuramyl-tetrapeptide + H2O ⇌ N-Acetyl-D-glucosamine + 1,6-anhydrous-N-Acetylmuramyl-tetrapeptide  (cytosol)
   Genes: UEA86174.1 or UEA87369.1

91. anhydrous-N-Acetylmuramyl-tetrapeptide amidase (rxn08124_c0)
   H2O + 1,6-anhydrous-N-Acetylmuramyl-tetrapeptide ⇌ L-alanine-D-glutamate-meso-2,6-diaminoheptanedioate-D-alanine + 1,6-anhydrous-N-Acetylmuramate  (cytosol)
   Genes: UEA88162.1

92. N-Acetyl-D-glucosamine(anhydrous)N-Acetylmuramyl-tetrapeptide amidase (rxn08076_c0)
   H2O + N-Acetyl-D-glucosamine(anhydrous)N-Acetylmuramyl-tetrapeptide ⇌ L-alanine-D-glutamate-meso-2,6-diaminoheptanedioate-D-alanine + N-Acetyl-D-glucosamine(anhydrous)N-Acetylmuramic acid  (cytosol)
   Genes: UEA88162.1

93. N-Acetyl-D-glucosamine(anhydrous)N-Acetylmuramyl-tripeptide amidase (rxn08073_c0)
   N-Acetyl-D-glucosamine(anhydrous)N-Acetylmuramyl-tripeptide + H2O ⇌ L-alanine-D-glutamate-meso-2,6-diaminoheptanedioate + N-Acetyl-D-glucosamine(anhydrous)N-Acetylmuramic acid  (cytosol)
   Genes: UEA88162.1

94. anhydrous-N-Acetylmuramyl-tripeptide amidase (rxn08123_c0)
   1,6-anhydrous-N-Acetylmuramyl-tripeptide + H2O ⇌ 1,6-anhydrous-N-Acetylmuramate + L-alanine-D-glutamate-meso-2,6-diaminoheptanedioate  (cytosol)
   Genes: UEA88162.1

95. anteisopentadecanoyl-lipoteichoic acid synthesis (n=24), linked, N-acetylglucosamine substituted (rxn10314_c0), EC 2.7.8.-
   Anteisopentadecanoyllipoteichoic acid (n=24), linked, unsubstituted + 24 UDP-N-acetylglucosamine ⇌ Anteisopentadecanoyllipoteichoic acid (n=24), linked, N-acetyl-D-glucosamine + 24 UDP  (cytosol)
   Genes: UEA88653.1 or UEA87265.1 or UEA88756.1

96. 8-methyl-trans-dec-2-enoyl-ACP:NAD+ oxidoreductase (A-specific) (rxn05435_c0), EC 1.3.1.0
   8-methyl-trans-dec-2-enoyl-ACP + NADH + H+ → 8-methyl-decanoyl-ACP + NAD  (cytosol)
   Genes: UEA86508.1

97. 14-methyl-trans-pentadec-2-enoyl-ACP:NAD+ oxidoreductase (A-specific) (rxn05450_c0), EC 1.3.1.0
   14-methyl-trans-pentadec-2-enoyl-ACP + NADH + H+ → 14-methyl-pentadecanoyl-ACP + NAD  (cytosol)
   Genes: UEA86508.1